# De Novo Triacylglycerol Biosynthesis TG(10:0/i-20:0/i-22:0) (SMP0101602, PW102642)

Organism: Mus musculus
Category: Metabolic

## Description
A triglyceride (TG, triacylglycerol, TAG, or triacylglyceride) is an ester derived from glycerol and three fatty acids. Triglycerides are the main constituents of body fat in humans and other animals, as well as vegetable fat. They are also present in the blood to enable the bidirectional transference of adipose fat and blood glucose from the liver, and are a major component of human skin oils (Wikipedia). De novo biosynthesis of triglycerides is also known as the phosphatidic acid pathway, and it is mainly associated with the liver and adipose tissue. All membrane-localized enzymes are coloured dark green in the image. First, dihydroxyacetone phosphate (or glycerone phosphate) from glycolysis is used by the cytosolic enzyme glycerol-3-phosphate dehydrogenase [NAD(+)] to synthesize sn-glycerol 3-phosphate. Second, the mitochondrial outer membrane enzyme glycerol-3-phosphate acyltransferase esterifies an acyl-group to the sn-1 position of sn-glycerol 3-phosphate to form 1-acyl-sn-glycerol 3-phosphate (lysophosphatidic acid or LPA). The next three steps are localized to the endoplasmic reticulum membrane. The enzyme 1-acyl-sn-glycerol-3-phosphate acyltransferase converts LPA into phosphatidic acid (1,2-diacyl-sn-glycerol 3-phosphate) by esterifying an acyl-group to the sn-2 position of the glycerol backbone. Next, magnesium-dependent phosphatidate phosphatase catalyzes the conversion of phosphatidic acid into diacylglycerol. Last, the enzyme diacylglycerol O-acyltransferase synthesizes triacylglycerol from diacylglycerol and a fatty acyl-CoA.

## Reactions
1. NADH + Dihydroxyacetone phosphate + Hydrogen Ion => NAD + Glycerol 3-phosphate; catalyst: Glycerol-3-phosphate dehydrogenase [NAD(+)], cytoplasmic (Gpd1)
2. Decanoyl-CoA + Glycerol 3-phosphate => Coenzyme A + LPA(10:0/0:0); catalyst: Glycerol-3-phosphate acyltransferase 1, mitochondrial (Gpam)
3. Transport: LPA(10:0/0:0) [Mitochondrial Outer Membrane] => LPA(10:0/0:0) [Endoplasmic Reticulum Membrane]
4. LPA(10:0/0:0) + Isoeicosanoyl-CoA => Coenzyme A + PA(10:0/i-20:0); catalyst: 1-acyl-sn-glycerol-3-phosphate acyltransferase beta (Agpat2)
5. PA(10:0/i-20:0) + Water => Phosphate + DG(10:0/i-20:0/0:0); catalyst: Phosphatidate phosphatase LPIN1 (Lpin1)
6. Isodocosanoyl-CoA + DG(10:0/i-20:0/0:0) => Coenzyme A + TG(10:0/i-20:0/i-22:0); catalyst: Diacylglycerol O-acyltransferase 1 (Dgat1)

## Linked pathways
Glycolysis via Dihydroxyacetone phosphate

## Proteins
Diacylglycerol O-acyltransferase 1 (Dgat1, Q9Z2A7); Glycerol-3-phosphate acyltransferase 1, mitochondrial (Gpam, Q61586); Phosphatidate phosphatase LPIN1 (Lpin1, Q91ZP3); 1-acyl-sn-glycerol-3-phosphate acyltransferase beta (Agpat2, Q8K3K7); Glycerol-3-phosphate dehydrogenase [NAD(+)], cytoplasmic (Gpd1, P13707)

## Metabolites
Coenzyme A; DG(10:0/i-20:0/0:0); Decanoyl-CoA; Dihydroxyacetone phosphate; Glycerol 3-phosphate; Hydrogen Ion; Isodocosanoyl-CoA; Isoeicosanoyl-CoA; LPA(10:0/0:0); NAD; NADH; PA(10:0/i-20:0); Phosphate; TG(10:0/i-20:0/i-22:0); Water